glycolysis I (from glucose 6-phosphate) in an organism or community that the file does not name
Subsystem of miBC2022_Adlercreutzia_aquisgranensis_DSM108611-draft (thh32/MiMiC2), a genome-scale metabolic model of an organism or community that the file does not name. It holds 21 reactions and 7 genes.

1. 2-phospho-D-glycerate hydro-lyase (phosphoenolpyruvate-forming) (rxn00459_c0), EC 4.2.1.11
   2-Phospho-D-glycerate <=> H2O + Phosphoenolpyruvate  (cytosol)
   Genes: NODE_6_length_162933_cov_400.537518_43349_44638

2. ATP:pyruvate 2-O-phosphotransferase (rxn00148_c0), EC 2.7.1.40
   H+ + ADP + Phosphoenolpyruvate => Pyruvate + ATP  (cytosol)
   Genes: NODE_11_length_131624_cov_385.780763_93434_94798

3. GTP:pyruvate 2-O-phosphotransferase (rxn00304_c0), EC 2.7.1.40
   H+ + Phosphoenolpyruvate + GDP => Pyruvate + GTP  (cytosol)
   Genes: NODE_11_length_131624_cov_385.780763_93434_94798

4. CTP:pyruvate 2-O-phosphotransferase (rxn00411_c0), EC 2.7.1.40
   H+ + Phosphoenolpyruvate + CDP => Pyruvate + CTP  (cytosol)
   Genes: NODE_11_length_131624_cov_385.780763_93434_94798

5. UTP:pyruvate 2-O-phosphotransferase (rxn00460_c0), EC 2.7.1.40
   H+ + UDP + Phosphoenolpyruvate => Pyruvate + UTP  (cytosol)
   Genes: NODE_11_length_131624_cov_385.780763_93434_94798

6. ITP:pyruvate 2-O-phosphotransferase (rxn00517_c0), EC 2.7.1.40
   H+ + Phosphoenolpyruvate + IDP => Pyruvate + ITP  (cytosol)
   Genes: NODE_11_length_131624_cov_385.780763_93434_94798

7. dATP:pyruvate 2-O-phosphotransferase (rxn00840_c0), EC 2.7.1.40
   H+ + Phosphoenolpyruvate + dADP => Pyruvate + dATP  (cytosol)
   Genes: NODE_11_length_131624_cov_385.780763_93434_94798

8. dGTP:pyruvate 2-O-phosphotransferase (rxn01354_c0), EC 2.7.1.40
   H+ + Phosphoenolpyruvate + dGDP => Pyruvate + dGTP  (cytosol)
   Genes: NODE_11_length_131624_cov_385.780763_93434_94798

9. NTP:pyruvate O2-phosphotransferase (rxn01667_c0), EC 2.7.1.40
   H+ + Phosphoenolpyruvate + NDP => Pyruvate + NTP  (cytosol)
   Genes: NODE_11_length_131624_cov_385.780763_93434_94798

10. D-Fructose-1,6-bisphosphate 1-phosphohydrolase (rxn00549_c0), EC 3.1.3.11
   H2O + D-fructose-1,6-bisphosphate => Phosphate + D-fructose-6-phosphate  (cytosol)
   Genes: NODE_8_length_153514_cov_386.086205_29238_31130

11. D-glucose-6-phosphate aldose-ketose-isomerase (rxn00558_c0), EC 5.3.1.9
   D-glucose-6-phosphate <=> D-fructose-6-phosphate  (cytosol)

12. beta-D-Glucose 6-phosphate ketol-isomerase (rxn02380_c0), EC 5.3.1.9
   beta-D-Glucose 6-phosphate <=> D-fructose-6-phosphate  (cytosol)

13. D-glyceraldehyde-3-phosphate aldose-ketose-isomerase (rxn00747_c0), EC 5.3.1.1
   Glyceraldehyde3-phosphate <=> Glycerone-phosphate  (cytosol)
   Genes: NODE_4_length_210001_cov_364.168847_4839_5591

14. D-Glyceraldehyde-3-phosphate:NAD+ oxidoreductase(phosphorylating) (rxn00781_c0), EC 1.2.1.12
   Phosphate + NAD + Glyceraldehyde3-phosphate <=> H+ + NADH + 1,3-Bisphospho-D-glycerate  (cytosol)
   Genes: NODE_4_length_210001_cov_364.168847_2565_3554

15. ATP:3-phospho-D-glycerate 1-phosphotransferase (rxn01100_c0), EC 2.7.2.3
   ATP + 3-Phosphoglycerate <=> ADP + 1,3-Bisphospho-D-glycerate  (cytosol)
   Genes: NODE_4_length_210001_cov_364.168847_3638_4807

16. 2-Phospho-D-glycerate 2,3-phosphomutase (rxn01106_c0), EC 5.4.2.12
   2-Phospho-D-glycerate <=> 3-Phosphoglycerate  (cytosol)
   Genes: NODE_4_length_210001_cov_364.168847_5745_7271

17. alpha-D-Glucose 6-phosphate ketol-isomerase (rxn01977_c0), EC 5.3.1.9
   D-glucose-6-phosphate <=> beta-D-Glucose 6-phosphate  (cytosol)

18. 3-Phospho-D-erythronate hydro-lyase (rxn02936_c0), EC 4.2.1.11
   3-Phospho-D-erythronate <=> H2O + Phosphoenol-4-deoxy-3-tetrulosonate  (cytosol)
   Genes: NODE_6_length_162933_cov_400.537518_43349_44638

19. alpha-D-Glucose 6-phosphate ketol-isomerase (rxn15364_c0), EC 5.3.1.9
   6-O-phosphonato-alpha-D-glucopyranose <=> 6-O-phosphonato-beta-D-fructofuranose  (cytosol)

20. beta-D-Fructose 1,6-bisphosphate 1-phosphohydrolase (rxn15494_c0), EC 3.1.3.11
   H2O + 1,6-di-O-phosphonato-beta-D-fructofuranose => Phosphate + 6-O-phosphonato-beta-D-fructofuranose  (cytosol)
   Genes: NODE_8_length_153514_cov_386.086205_29238_31130

21. Fructose-bisphosphatase (rxn33589_c0), EC 3.1.3.11
   H2O + 1,6-di-O-phosphonato-beta-D-fructofuranose => Phosphate + D-fructose-6-phosphate  (cytosol)
   Genes: NODE_8_length_153514_cov_386.086205_29238_31130